One subsystem of Generated by homology with MetaCyc database (JunGeng/Microbiota-D3), a genome-scale metabolic model of Roseburia inulinivorans DSM 16841: 3 reactions and 3 genes.

1. fumarase;fumarate hydratase;fumarase C;fumarase A;fumarase B, EC 4.2.1.2
   (S)-malate ⇌ fumarate + H2O  (system)
   Genes: LK408_RS07010 [WP_044928263.1]

2. pyruvate synthase;pyruvate:ferredoxin oxidoreductase;pyruvate ferredoxin oxidoreductase;pyruvate-ferredoxin oxidoreductase, EC 1.2.7.1
   CoA + 2 Oxidized-ferredoxins + pyruvate ⇌ acetyl-CoA + CO2 + H+ + 2 Reduced-ferredoxins  (system)
   Genes: nifJ [WP_009861018.1]

3. pyruvate carboxylase, EC 6.4.1.1
   ATP + hydrogencarbonate + pyruvate → ADP + oxaloacetate + H+ + phosphate  (system)
   Genes: LK408_RS18415 [WP_007882851.1]

Genes: LK408_RS07010, nifJ, LK408_RS18415

Subsystem: incomplete reductive TCA cycle